Pathway: Carbon metabolism - Amygdalobacter indicium
KEGG pathway aim01200
Organism: Amygdalobacter indicium (Prokaryotes > Bacteria > Clostridia > Amygdalobacter)
Derived from the reference map by orthology, which does not show that the pathway is active here.
Only part of this genome's gene assignments is listed here.
Class: Pathway map

Carbon metabolism is the most basic aspect of life. This map presents an overall view of central carbon metabolism, where the number of carbons is shown for each compound denoted by a circle, excluding a cofactor (CoA, CoM, THF, or THMPT) that is replaced by an asterisk. The map contains carbon utilization pathways of glycolysis (map00010), pentose phosphate pathway (map00030), and citrate cycle (map00020), and six known carbon fixation pathways (map00710 and map00720) as well as some pathways of methane metabolism (map00680). The six carbon fixation pathways are: (1) reductive pentose phosphate cycle (Calvin cycle) in plants and cyanobacteria that perform oxygenic photosynthesis, (2) reductive citrate cycle in photosynthetic green sulfur bacteria and some chemolithoautotrophs, (3) 3-hydroxypropionate bi-cycle in photosynthetic green nonsulfur bacteria, two variants of 4-hydroxybutyrate pathways in Crenarchaeota called (4) hydroxypropionate-hydroxybutyrate cycle and (5) dicarboxylate-hydroxybutyrate cycle, and (6) reductive acetyl-CoA pathway in methanogenic bacteria.

Glycolysis (Embden-Meyerhof pathway), glucose => pyruvate (module M00001, complete in this genome):
(1) alpha-D-Glucose => alpha-D-Glucose 6-phosphate. ATP + alpha-D-Glucose <=> ADP + alpha-D-Glucose 6-phosphate (R01786, EC 2.7.1.1). Catalysed by hexokinase: PYS61_05460.
(2) alpha-D-Glucose 6-phosphate <=> D-Fructose 6-phosphate (R13199, EC 5.3.1.9). Catalysed by glucose-6-phosphate isomerase: PYS61_05585.
(3) D-Fructose 6-phosphate => D-Fructose 1,6-bisphosphate. ATP + D-Fructose 6-phosphate <=> ADP + D-Fructose 1,6-bisphosphate (R00756, EC 2.7.1.11). Catalysed by 6-phosphofructokinase 1: pfkA (PYS61_05285); ATP-dependent phosphofructokinase / diphosphate-dependent phosphofructokinase: PYS61_02085.
(4) D-Fructose 1,6-bisphosphate <=> Glycerone phosphate + D-Glyceraldehyde 3-phosphate (R01068, EC 4.1.2.13). Catalysed by fructose-bisphosphate aldolase, class II: PYS61_00415.
(5) Glycerone phosphate <=> D-Glyceraldehyde 3-phosphate. D-Glyceraldehyde 3-phosphate <=> Glycerone phosphate (R01015, EC 5.3.1.1). Catalysed by triosephosphate isomerase (TIM): tpiA (PYS61_00090).
(6) D-Glyceraldehyde 3-phosphate <=> 3-Phospho-D-glyceroyl phosphate. D-Glyceraldehyde 3-phosphate + Orthophosphate + NAD+ <=> 3-Phospho-D-glyceroyl phosphate + NADH + H+ (R01061, EC 1.2.1.12). Catalysed by glyceraldehyde 3-phosphate dehydrogenase (phosphorylating): gap (PYS61_03850).
(7) 3-Phospho-D-glyceroyl phosphate <=> 3-Phospho-D-glycerate. ATP + 3-Phospho-D-glycerate <=> ADP + 3-Phospho-D-glyceroyl phosphate (R01512, EC 2.7.2.3). Catalysed by phosphoglycerate kinase: tpiA.
(8) 3-Phospho-D-glycerate <=> 2-Phospho-D-glycerate. 2-Phospho-D-glycerate <=> 3-Phospho-D-glycerate (R01518, EC 5.4.2.11). Catalysed by 2,3-bisphosphoglycerate-dependent phosphoglycerate mutase: gpmA (PYS61_01875).
(9) 2-Phospho-D-glycerate <=> Phosphoenolpyruvate. 2-Phospho-D-glycerate <=> Phosphoenolpyruvate + H2O (R00658, EC 4.2.1.11). Catalysed by enolase 1/2/3: eno (PYS61_01415).
(10) Phosphoenolpyruvate => Pyruvate. ATP + Pyruvate <=> ADP + Phosphoenolpyruvate (R00200, EC 2.7.1.40). Catalysed by pyruvate kinase: pyk (PYS61_03675).

Phosphate acetyltransferase-acetate kinase pathway, acetyl-CoA => acetate (module M00579, complete in this genome):
(1) Acetyl-CoA <=> Acetyl phosphate. Acetyl-CoA + Orthophosphate <=> CoA + Acetyl phosphate (R00230, EC 2.3.1.8). Catalysed by phosphate acetyltransferase: pta (PYS61_02260).
(2) Acetyl phosphate <=> Acetate. ATP + Acetate <=> ADP + Acetyl phosphate (R00315, EC 2.7.2.1). Catalysed by acetate kinase: PYS61_02265.

Reductive pentose phosphate cycle (Calvin cycle) (module M00165, partly present):
(1) CO2 + D-Ribulose 1,5-bisphosphate => 3-Phospho-D-glycerate. Reaction R00024.
(2) 3-Phospho-D-glycerate <=> 3-Phospho-D-glyceroyl phosphate. Reaction R01512 (tpiA), as in step 7 of module M00001.
(3) 3-Phospho-D-glyceroyl phosphate <=> D-Glyceraldehyde 3-phosphate. Reaction R01061 (gap), as in step 6 of module M00001.
(4) D-Glyceraldehyde 3-phosphate <=> Glycerone phosphate. Reaction R01015 (tpiA), as in step 5 of module M00001.
(5) D-Glyceraldehyde 3-phosphate + Glycerone phosphate <=> D-Fructose 1,6-bisphosphate. Reaction R01068 (PYS61_00415), as in step 4 of module M00001.
(6) D-Fructose 1,6-bisphosphate => D-Fructose 6-phosphate. Reaction R00762.
(7) D-Fructose 6-phosphate + D-Glyceraldehyde 3-phosphate <=> D-Erythrose 4-phosphate + D-Xylulose 5-phosphate (R01067, EC 2.2.1.1). Catalysed by transketolase: PYS61_06015.
(8) D-Erythrose 4-phosphate + Glycerone phosphate => Sedoheptulose 1,7-bisphosphate. Sedoheptulose 1,7-bisphosphate <=> Glycerone phosphate + D-Erythrose 4-phosphate (R01829, EC 4.1.2.13). Catalysed by fructose-bisphosphate aldolase, class II: PYS61_00415.
(9) From the product of step 7: D-Erythrose 4-phosphate + D-Fructose 6-phosphate <=> Sedoheptulose 7-phosphate + D-Glyceraldehyde 3-phosphate. Reaction R08575.
(10) From the product of step 8: Sedoheptulose 1,7-bisphosphate => Sedoheptulose 7-phosphate. Reaction R01845.
(11) Sedoheptulose 7-phosphate + D-Glyceraldehyde 3-phosphate <=> D-Ribose 5-phosphate + D-Xylulose 5-phosphate (R01641, EC 2.2.1.1). Catalysed by transketolase: PYS61_06015.
(12) D-Ribose 5-phosphate <=> D-Ribulose 5-phosphate (R01056, EC 5.3.1.6). Catalysed by ribose 5-phosphate isomerase B: rpiB (PYS61_00825), rpiB (PYS61_01830).
(13) From the product of step 11: D-Xylulose 5-phosphate <=> D-Ribulose 5-phosphate. D-Ribulose 5-phosphate <=> D-Xylulose 5-phosphate (R01529, EC 5.1.3.1). Catalysed by ribulose-phosphate 3-epimerase: rpe (PYS61_05320).
(14) D-Ribulose 5-phosphate => D-Ribulose 1,5-bisphosphate. Reaction R01523.

Semi-phosphorylative Entner-Doudoroff pathway, gluconate => glycerate-3P (module M00308, partly present):
(1) D-Gluconic acid => 2-Dehydro-3-deoxy-D-gluconate. Reaction R01538.
(2) 2-Dehydro-3-deoxy-D-gluconate => 2-Dehydro-3-deoxy-6-phospho-D-gluconate. ATP + 2-Dehydro-3-deoxy-D-gluconate <=> ADP + 2-Dehydro-3-deoxy-6-phospho-D-gluconate (R01541, EC 2.7.1.45). Catalysed by 2-dehydro-3-deoxygluconokinase: PYS61_00970.
(3) 2-Dehydro-3-deoxy-6-phospho-D-gluconate <=> D-Glyceraldehyde 3-phosphate + Pyruvate (R05605, EC 4.1.2.14). Catalysed by 2-dehydro-3-deoxyphosphogluconate aldolase / (4S)-4-hydroxy-2-oxoglutarate aldolase: eda (PYS61_00975).
(4) D-Glyceraldehyde 3-phosphate <=> 3-Phospho-D-glyceroyl phosphate. Reaction R01061 (gap), as in step 6 of module M00001.
(5) 3-Phospho-D-glyceroyl phosphate <=> 3-Phospho-D-glycerate. Reaction R01512 (tpiA), as in step 7 of module M00001.

Further reactions:
  Fumarate <=> (S)-Malate. (S)-Malate <=> Fumarate + H2O (R01082, EC 4.2.1.2). Catalysed by fumarate hydratase, class II: PYS61_04285.
  Acetyl-CoA <=> Pyruvate. 2 Reduced ferredoxin + Acetyl-CoA + CO2 + 2 H+ <=> 2 Oxidized ferredoxin + Pyruvate + CoA (R01196, EC 1.2.7.1). Catalysed by pyruvate-ferredoxin/flavodoxin oxidoreductase: nifJ (PYS61_00085).
  Acetyl-CoA <=> Pyruvate. Pyruvate + CoA + Oxidized flavodoxin <=> Acetyl-CoA + CO2 + Reduced flavodoxin (R10866, EC 1.2.8.1). Catalysed by pyruvate-ferredoxin/flavodoxin oxidoreductase: nifJ.
  Pyruvate => Phosphoenolpyruvate. ATP + Pyruvate + Orthophosphate <=> AMP + Phosphoenolpyruvate + Diphosphate (R00206, EC 2.7.9.1). Catalysed by pyruvate, orthophosphate dikinase: ppdK (PYS61_03780).
  Glycine => L-Serine. 5,10-Methylenetetrahydrofolate + Glycine + H2O <=> Tetrahydrofolate + L-Serine (R00945, EC 2.1.2.1). Catalysed by glycine hydroxymethyltransferase: PYS61_02840.
  (S)-Malate <=> Pyruvate. (S)-Malate + NAD+ <=> Pyruvate + CO2 + NADH + H+ (R00214, EC 1.1.1.38). Catalysed by malate dehydrogenase (oxaloacetate-decarboxylating): PYS61_04280.
  Formate + Tetrahydrofolate => 10-Formyltetrahydrofolate. Tetrahydrofolate + Formate + ATP <=> ADP + Orthophosphate + 10-Formyltetrahydrofolate (R00943, EC 6.3.4.3). Catalysed by formate--tetrahydrofolate ligase: PYS61_04310.
  10-Formyltetrahydrofolate => 5,10-Methenyltetrahydrofolate. 5,10-Methenyltetrahydrofolate + H2O <=> 10-Formyltetrahydrofolate + H+ (R01655, EC 3.5.4.9). Catalysed by methylenetetrahydrofolate dehydrogenase (NADP+) / methenyltetrahydrofolate cyclohydrolase: PYS61_04710.
  5,10-Methenyltetrahydrofolate => 5,10-Methylenetetrahydrofolate. 5,10-Methylenetetrahydrofolate + NADP+ <=> 5,10-Methenyltetrahydrofolate + NADPH (R01220, EC 1.5.1.5). Catalysed by methylenetetrahydrofolate dehydrogenase (NADP+) / methenyltetrahydrofolate cyclohydrolase: PYS61_04710.
  3-Phospho-D-glycerate => 3-Phosphonooxypyruvate. 3-Phospho-D-glycerate + NAD+ <=> 3-Phosphonooxypyruvate + NADH + H+ (R01513, EC 1.1.1.95). Catalysed by D-3-phosphoglycerate dehydrogenase / 2-oxoglutarate reductase: PYS61_00980.
  D-Ribose 5-phosphate <=> 5-Phospho-alpha-D-ribose 1-diphosphate. ATP + D-Ribose 5-phosphate <=> AMP + 5-Phospho-alpha-D-ribose 1-diphosphate (R01049, EC 2.7.6.1). Catalysed by ribose-phosphate pyrophosphokinase: PYS61_05780, prs (PYS61_05785).
  alpha-D-Glucose 6-phosphate <=> beta-D-Fructose 6-phosphate (R02740, EC 5.3.1.9). Catalysed by glucose-6-phosphate isomerase: PYS61_05585.
  L-Serine => Ammonia + Pyruvate. L-Serine <=> Pyruvate + Ammonia (R00220, EC 4.3.1.17). Catalysed by L-serine dehydratase: sdaAA (PYS61_05635).
  Ammonia => Carbamoyl phosphate. ATP + Ammonia + HCO3- <=> ADP + Carbamoyl phosphate + H2O (R00150, EC 2.7.2.2). Catalysed by carbamate kinase: arcC (PYS61_03930).

Modules complete in this genome:
  Glycolysis, core module involving three-carbon compounds (M00002)
  PRPP biosynthesis, ribose-5P => PRPP (M00005)
  Glycolysis (Embden-Meyerhof pathway), glucose => pyruvate (M00001)
  Phosphate acetyltransferase-acetate kinase pathway, acetyl-CoA => acetate (M00579)
  Pyruvate oxidation, pyruvate => acetyl-CoA (M00307)
